One subsystem of ecoli_k12 (kshitijtandon/fisabio-gapseq-workshop), a genome-scale metabolic model of an organism or community that the file does not name: 3 reactions and 7 genes.

1. L-Glutamine amidohydrolase, EC 6.3.5.5, 2.7.2.9
   H2O + L-Glutamine => NH3 + L-Glutamate  (cytosol)
   Genes: NP_414573.1 and NP_414574.1 and (NP_415018.1 or NP_415200.1 or NP_416041.1) and NP_416527.1

2. L-Glutamate:tRNA(Glu) ligase (AMP-forming), EC 6.1.1.17
   ATP + L-Glutamate + tRNA-Glu => PPi + H+ + AMP + L-Glutamyl-tRNA-Glu  (cytosol)
   Genes: NP_416899.1

3. D-Glutamine amidohydrolase, EC 3.5.1.38, 3.5.1.2
   H2O + D-Glutamine => NH3 + D-Glutamate  (cytosol)
   Genes: (NP_415018.1 or NP_415200.1 or NP_416041.1) and NP_416527.1

Genes: NP_414573.1, NP_414574.1, NP_415018.1, NP_415200.1, NP_416041.1, NP_416527.1, NP_416899.1

Subsystem: glutaminyl-tRNAgln biosynthesis via transamidation